One subsystem of bin8.mdl (vicru93/Community-scale-metabolic-modelling-in-AD), a genome-scale metabolic model of an organism or community that the file does not name: 3 reactions and 3 genes.
The model file names no subsystems; reactions are grouped by the subsystem or pathway that their identifiers have in BiGG, VMH, KEGG or MetaCyc, so a group may be only a fragment of its pathway.

reaction | equation | compartment | EC | gene rule | PMID
(R,R)-tartrate hydro-lyase (oxaloacetate-forming) | Tartrate -> H2O + Oxaloacetate | cytosol | 4.2.1.32 | bin8_IDBA_re-assembly_contigs.fa_assembly.RAST.CDS.999 | -
4-hydroxy-2-oxoglutarate glyoxylate-lyase (pyruvate-forming) | 4-Hydroxy-2-oxoglutarate <-> Pyruvate + Glyoxalate | cytosol | 4.1.3.16, 4.1.3.42 | bin8_IDBA_re-assembly_contigs.fa_assembly.RAST.CDS.1490 and bin8_IDBA_re-assembly_contigs.fa_assembly.RAST.CDS.308 | -
10-Formyltetrahydrofolate amidohydrolase | H2O + 10-Formyltetrahydrofolate -> Formate + H+ + Tetrahydrofolate | cytosol | 3.5.1.10 | - | -

Genes: bin8_IDBA_re-assembly_contigs.fa_assembly.RAST.CDS.999, bin8_IDBA_re-assembly_contigs.fa_assembly.RAST.CDS.1490, bin8_IDBA_re-assembly_contigs.fa_assembly.RAST.CDS.308

Subsystem: Glyoxylate and dicarboxylate metabolism